fatty acid beta-oxidation (peroxisome, yeast) in an organism or community that the file does not name
Subsystem of filtered-Reactions.tbl (DriesClose/Validation-PaRMMoSaHN), a genome-scale metabolic model of an organism or community that the file does not name. It holds 5 reactions and 1 gene.

1. acyl-CoA oxidase (octadecanoyl-CoA), peroxisomal (rxn09475_c0), EC 1.3.3.6
   H+ + O2 + strcoa -> H2O2 + (2E)-Octadecenoyl-CoA  (cytosol)
   Genes: KMAKEL_15255

2. acyl-CoA oxidase (hexadecanoyl-CoA), peroxisomal (rxn09476_c0), EC 1.3.3.6
   O2 + Palmitoyl-CoA -> H2O2 + (2E)-Hexadecenoyl-CoA  (cytosol)
   Genes: KMAKEL_15255

3. acyl-CoA oxidase (rxn09477_c0), EC 1.3.3.6
   O2 + Myristoyl-CoA -> H2O2 + (2E)-Tetradecenoyl-CoA  (cytosol)
   Genes: KMAKEL_15255

4. acyl-CoA oxidase (dodecanoyl-CoA), peroxisomal (rxn09478_c0), EC 1.3.3.6
   O2 + Lauroyl-CoA -> H2O2 + (2E)-Dodecenoyl-CoA  (cytosol)
   Genes: KMAKEL_15255

5. acyl-CoA oxidase (decanoyl-CoA), peroxisomal (rxn09479_c0), EC 1.3.3.6
   O2 + Decanoyl-CoA -> H2O2 + (2E)-Decenoyl-CoA  (cytosol)
   Genes: KMAKEL_15255